Transport in Methanococcus maripaludis S2
Subsystem of 2014_05_05_model (marichards/methanococcus), a genome-scale metabolic model of Methanococcus maripaludis S2. It holds 54 reactions and 47 genes.
The model file names no subsystems; reactions are grouped by the subsystem or pathway that their identifiers have in BiGG, VMH, KEGG or MetaCyc, so a group may be only a fragment of its pathway.

1. Orthophosphate-ABC transport, EC 3.6.3.27, 3.A.1.7.-, 7.3.2.1
   H2O [cytosol] + ATP [cytosol] + Phosphate [extracellular space] → H [cytosol] + 2 Phosphate [cytosol] + ADP [cytosol]
   Genes: fig|267377.1.peg.1098 and (fig|267377.1.peg.345 or fig|267377.1.peg.1095) and fig|267377.1.peg.1097 and fig|267377.1.peg.1096

2. potassium transport out via proton antiport, EC 2.A.37.-.-
   H [extracellular space] + K [cytosol] ⇌ H [cytosol] + K [extracellular space]
   Genes: fig|267377.1.peg.1430 or fig|267377.1.peg.1599

3. Nitrate-ABC transport, EC 3.6.3.26, 7.3.2.e
   H2O [cytosol] + ATP [cytosol] + Nitrate [extracellular space] → H [cytosol] + Phosphate [cytosol] + ADP [cytosol] + Nitrate [cytosol]
   Genes: fig|267377.1.peg.1260

4. Na+:proline symport
   Na [extracellular space] + L-Proline [extracellular space] ⇌ Na [cytosol] + L-Proline [cytosol]
   Genes: (fig|267377.1.peg.1700 or fig|267377.1.peg.220) or fig|267377.1.peg.221

5. PIt8, EC 2.A.58.-.-
   Phosphate [extracellular space] + 3 Na [extracellular space] ⇌ Phosphate [cytosol] + 3 Na [cytosol]
   Genes: fig|267377.1.peg.666

6. Proton sodium antiport
   H [cytosol] + Na [extracellular space] ⇌ H [extracellular space] + Na [cytosol]
   Genes: fig|267377.1.peg.864 or (unknown gene and (fig|267377.1.peg.679 or fig|267377.1.peg.587 or fig|267377.1.peg.707)) or (fig|267377.1.peg.679 or fig|267377.1.peg.587 or fig|267377.1.peg.707)

7. L-Proline-ABC transport, EC 3.6.3.22
   H2O [cytosol] + ATP [cytosol] + L-Proline [extracellular space] → H [cytosol] + Phosphate [cytosol] + ADP [cytosol] + L-Proline [cytosol]
   Genes: fig|267377.1.peg.868 or fig|267377.1.peg.866

8. Taurine-ABC transport, EC 3.6.3.36, 3.A.1.17.-
   H2O [cytosol] + ATP [cytosol] + Taurine [extracellular space] → H [cytosol] + Phosphate [cytosol] + ADP [cytosol] + Taurine [cytosol]
   Genes: fig|267377.1.peg.1260

9. L-Glutamine-ABC transport, EC 3.6.3.21, 7.4.2.1
   H2O [cytosol] + ATP [cytosol] + L-Glutamine [extracellular space] → H [cytosol] + Phosphate [cytosol] + ADP [cytosol] + L-Glutamine [cytosol]
   Genes: unknown gene and fig|267377.1.peg.1224 and unknown gene

10. Betaine-ABC transport, EC 3.A.1.12.-
   H2O [cytosol] + ATP [cytosol] + BET [extracellular space] → H [cytosol] + Phosphate [cytosol] + ADP [cytosol] + BET [cytosol]
   Genes: fig|267377.1.peg.868 or fig|267377.1.peg.866

11. Hypoxanthine ion-coupled transport
   H [extracellular space] + HYXN [extracellular space] ⇌ H [cytosol] + HYXN [cytosol]
   Genes: fig|267377.1.peg.689

12. iron (II) transport via ABC system
   H2O [cytosol] + ATP [cytosol] + Fe2 [extracellular space] → H [cytosol] + Phosphate [cytosol] + ADP [cytosol] + Fe2 [cytosol]
   Genes: fig|267377.1.peg.630

13. chlorideion transport out via diffusion
   Cl- [extracellular space] ⇌ Cl- [cytosol]
   Genes: unknown gene

14. formate transport in via proton symport
   H [extracellular space] + Formate [extracellular space] ⇌ H [cytosol] + Formate [cytosol]
   Genes: fig|267377.1.peg.1301

15. Formate_hydrogenlyase
   Formate [cytosol] + H [extracellular space] → CO2 [cytosol] + H2 [cytosol]
   Genes: MMP_RS06685 [mmp1298]

16. Eha
   Oxidizedferredoxin [cytosol] + 2 Na [extracellular space] + H2 [cytosol] → 2 H [cytosol] + Reducedferredoxin [cytosol] + 2 Na [cytosol]

17. H(2)-dependent methylenetetrahydromethanopterin dehydrogenase
   H2 [cytosol] + Reduced_coenzyme_F420 [cytosol] + 5_10-Methenyltetrahydromethanopterin [cytosol] ⇌ H [extracellular space] + Coenzyme_F420 [cytosol] + 5_10-Methylenetetrahydromethanopterin [cytosol]
   Genes: hmd [mmp0127]

18. cytosine transport in via proton symport
   H [extracellular space] + Cytosine [extracellular space] ⇌ H [cytosol] + Cytosine [cytosol]
   Genes: unknown gene and fig|267377.1.peg.789

19. sulfate transport in via proton symport, EC 2.A.53.-.-
   H [extracellular space] + Sulfate [extracellular space] ⇌ H [cytosol] + Sulfate [cytosol]
   Genes: fig|267377.1.peg.529 or fig|267377.1.peg.663

20. Uracil ion-coupled transport, EC 2.A.40.-.-
   H [extracellular space] + Uracil [extracellular space] ⇌ H [cytosol] + Uracil [cytosol]
   Genes: fig|267377.1.peg.681

21. cobalt transport in/out via permease (no H+)
   Co2 [cytosol] ⇌ Co2 [extracellular space]
   Genes: fig|267377.1.peg.711 or fig|267377.1.peg.1108

22. Thiamin-ABC transport, EC 7.6.2.p
   H2O [cytosol] + ATP [cytosol] + Thiamin [extracellular space] → H [cytosol] + Phosphate [cytosol] + ADP [cytosol] + Thiamin [cytosol]
   Genes: unknown genes and (fig|267377.1.peg.110 or fig|267377.1.peg.1518)

23. Urea transport via facilitate diffusion
   Urea [extracellular space] ⇌ Urea [cytosol]
   Genes: unknown gene

24. Fe3+-ABC transport, EC 3.6.3.30, 7.2.2.e
   H2O [cytosol] + ATP [cytosol] + fe3 [extracellular space] → H [cytosol] + Phosphate [cytosol] + ADP [cytosol] + fe3 [cytosol]
   Genes: unknown gene

25. H2Ot5
   H2O [cytosol] → H2O [extracellular space]
   Genes: unknown gene

26. CO2 transport via diffusion
   CO2 [extracellular space] ⇌ CO2 [cytosol]
   Genes: unknown gene

27. O2 transport via diffusion
   O2 [extracellular space] ⇌ O2 [cytosol]
   Genes: unknown gene

28. zinc transport out via ABC system, EC 3.6.3.5, 7.2.2.j
   H [cytosol] + Phosphate [cytosol] + ADP [cytosol] + Zn2 [extracellular space] → H2O [cytosol] + ATP [cytosol] + Zn2 [cytosol]
   Genes: unknown gene

29. Fatty acid permease
   ddca [extracellular space] → ddca [cytosol]
   Genes: unknown gene

30. NMN permease
   Nicotinamide_ribonucleotide [extracellular space] → Nicotinamide_ribonucleotide [cytosol]
   Genes: unknown gene

31. FOLt
   H [extracellular space] + Folate [extracellular space] → H [cytosol] + Folate [cytosol]
   Genes: unknown gene

32. Copper transport via ABC system
   H2O [cytosol] + ATP [cytosol] + Cu2 [extracellular space] → H [cytosol] + Phosphate [cytosol] + ADP [cytosol] + Cu2 [cytosol]
   Genes: fig|267377.1.peg.1165

33. spermine irreversible uniport
   Spermine [extracellular space] → Spermine [cytosol]
   Genes: unknown gene

34. manganese transport in via proton symport, EC 2.A.55.-.-
   H [extracellular space] + Mn2 [extracellular space] → H [cytosol] + Mn2 [cytosol]
   Genes: unknown gene

35. calcium efflux  via ABC system, EC 3.6.3.-, 3.6.3.8, 7.2.2.h
   H [cytosol] + Phosphate [cytosol] + ADP [cytosol] + Ca2 [extracellular space] → H2O [cytosol] + ATP [cytosol] + Ca2 [cytosol]
   Genes: unknown gene

36. Dephospho-CoA transporter
   2 H [extracellular space] + Dephospho-CoA [extracellular space] → 2 H [cytosol] + Dephospho-CoA [cytosol]
   Genes: unknown gene

37. Octadecenoate (n-C18:1) transport in via uniport
   octadecenoate [extracellular space] → octadecenoate [cytosol]
   Genes: unknown gene

38. Menaquinone transport
   Menaquinone_7 [extracellular space] → Menaquinone_7 [cytosol]
   Genes: unknown gene

39. Cobinamide transport via ABC system, EC 7.6.2.g
   H2O [cytosol] + ATP [cytosol] + Cobinamide [extracellular space] → H [cytosol] + Phosphate [cytosol] + ADP [cytosol] + Cobinamide [cytosol]
   Genes: unknown gene

40. Octadecanoate transport via proton symport
   H [extracellular space] + Octadecanoate (n-C18:0) [extracellular space] → H [cytosol] + Octadecanoate (n-C18:0) [cytosol]
   Genes: unknown gene

41. oxidized glutathione irreversible uniport
   Oxidized_glutathione [extracellular space] → Oxidized_glutathione [cytosol]
   Genes: unknown gene

42. Tetradecanoate transport via proton symport
   H [extracellular space] + Myristic_acid [extracellular space] → H [cytosol] + Myristic_acid [cytosol]
   Genes: unknown gene

43. Ammonia transport via diffusion
   NH3 [extracellular space] → NH3 [cytosol]
   Genes: fig|267377.1.peg.68 and fig|267377.1.peg.65

44. ATP_synthase
   Phosphate [cytosol] + ADP [cytosol] + 4 H [extracellular space] → 3 H [cytosol] + H2O [cytosol] + ATP [cytosol]

45. Glutamate_biosynthesis_III
   NADPH [cytosol] + NH3 [cytosol] + 2-Oxoglutarate [cytosol] + H [extracellular space] → H2O [cytosol] + NADP [cytosol] + L-Glutamate [cytosol]
   Genes: MMP_RS00460 [mmp0080] or MMP_RS00465 [mmp0081] or MMP_RS00470 [mmp0082] or MMP_RS02630 [mmp0496]

46. Diaminopimelate_aminotransferase
   H2O [cytosol] + L-Glutamate [cytosol] + H [extracellular space] + tetrahydrodipicolinate [cytosol] → LL-2_6-Diaminopimelate [cytosol] + 2-oxoglutarate [cytosol]
   Genes: MMP_RS07845 [mmp1527]

47. Citrate_synthase
   CoA [cytosol] + H [extracellular space] + Citrate [cytosol] ⇌ Acetyl-CoA [cytosol] + H2O [cytosol] + Oxaloacetate [cytosol]

48. Citramalate_synthase
   Acetyl-CoA [cytosol] + H2O [cytosol] + Pyruvate [cytosol] → CoA [cytosol] + H [extracellular space] + Citramalate [cytosol]
   Genes: MMP_RS05265 [mmp1018]

49. Sulfolactate dehydrogenase
   NAD [cytosol] + (R)-sulfolactate [cytosol] → NADH [cytosol] + H [extracellular space] + 3-sulfopyruvate [cytosol]
   Genes: comC [mmp1133]

50. Sulfopyruvate decarboxylase
   H [extracellular space] + 3-sulfopyruvate [cytosol] → CO2 [cytosol] + sulfoacetaldehyde [cytosol]
   Genes: comD [mmp0411] or comE [mmp1689]

51. Acetohydroxybutanoate_synthase
   H [extracellular space] + Pyruvate [cytosol] + 2-Oxobutyrate [cytosol] → CO2 [cytosol] + 2-Aceto-2-hydroxybutanoate [cytosol]
   Genes: MMP_RS03415 [mmp0650] or ilvN [mmp0651]

52. Acetohydroxy_acid_isomeroreductase
   NADPH [cytosol] + H [extracellular space] + 2-Aceto-2-hydroxybutanoate [cytosol] → NADP [cytosol] + 2_3-Dihydroxy-3-methylvalerate [cytosol]
   Genes: ilvC [mmp0654]

53. magnesium transport in/out via permease (no H+), EC 1.A.35.-.-
   Mg [cytosol] ⇌ Mg [extracellular space]
   Genes: fig|267377.1.peg.711 or fig|267377.1.peg.1108

54. magnesium transport via ABC system, EC 3.6.3.2, 7.2.2.m
   H2O [cytosol] + Mg [extracellular space] + ATP [cytosol] → H [cytosol] + Mg [cytosol] + Phosphate [cytosol] + ADP [cytosol]
   Genes: unknown gene